One subsystem of SRR9220221.asm1 (Gibbons-Lab/2021_microbiome_course_data), a genome-scale metabolic model of an organism or community that the file does not name: 11 reactions and 11 genes.
The model file names no subsystems; reactions are grouped by the subsystem or pathway that their identifiers have in BiGG, VMH, KEGG or MetaCyc, so a group may be only a fragment of its pathway.

- 5-Aminopentanoate + 2-Oxoglutarate <-> L-Glutamate + 5-Oxopentanoate in the cytosol. 5-aminopentanoate:2-oxoglutarate aminotransferase (EC 2.6.1.48), encoded by k141_53_5.
- H2O + NAD+ + 5-Oxopentanoate <-> Glutarate + 2 H+ + NADH in the cytosol. Glutarate-semialdehyde:NAD+ oxidoreductase (EC 1.2.1.20), encoded by k141_111_16 or k141_53_4.
- ATP + CoA + Glutarate -> ADP + Glutaryl-CoA mitochondria + Phosphate in the cytosol. Glutaryl-CoA synthetase (EC 6.2.1.6), encoded by k141_230_158.
- S-Glutaryldihydrolipoamide + CoA <-> Dihydrolipoamide + Glutaryl-CoA mitochondria in the cytosol. Glutaryl CoAdihydrolipoamide S succinyltransferase (EC 2.3.1.61), encoded by k141_230_160 or k141_230_161.
- FAD + Glutaryl-CoA mitochondria + H+ -> Crotonoyl-CoA + CO2 + FADH2 in the cytosol. Glutaryl-CoA dehydrogenase (citosol) (EC 1.3.8.6, 1.3.99.7), encoded by k141_211_80.
- 2-Oxoglutarate + Glutarate + O2 -> (S)-2-Hydroxyglutarate + CO2 + Succinate in the cytosol. Glutarate hydroxylase, encoded by k141_53_2.
- L-Lysine <-> D-Lysine in the cytosol. Lysine racemase (EC 5.1.1.5, 5.1.1.9), encoded by k141_76_20.
- FAD + H2O + D-Lysine -> 6-Amino-2-oxohexanoate + FADH2 + Ammonium in the cytosol. D Amino acid dehydrogenase, encoded by k141_12_21.
- 2-Oxoglutarate + D-Lysine <-> 6-Amino-2-oxohexanoate + D-Glutamate in the cytosol. D Lysine2 oxoglutarate aminotransferase, encoded by k141_76_19.
- D-Lysine + Pyruvate <-> 6-Amino-2-oxohexanoate + D-Alanine in the cytosol. D Lysinepyruvate aminotransferase, encoded by k141_76_19.
- 2 Oxoadipate + H+ + Lipoamide -> S-Glutaryldihydrolipoamide + CO2 in the cytosol. 2 Oxoadipatelipoamde 2 oxidoreductase decarboxylating and acceptor succinylating (EC 1.2.4.2), encoded by k141_230_160.

Genes: k141_53_5, k141_12_21, k141_76_19, k141_230_158, k141_230_160, k141_230_161, k141_53_2, k141_211_80, k141_76_20, k141_111_16, k141_53_4

Subsystem: Lysine metabolism